L-arabinose degradation IV in an organism or community that the file does not name
Subsystem of MAG4 (Sahak212/metabolic_models), a genome-scale metabolic model of an organism or community that the file does not name. It holds 3 reactions and 2 genes.

reaction | equation | compartment | EC | gene rule | PMID
Glycolate:NAD+ oxidoreductase | NAD + Glycolate => H+ + Glyoxalate + NADH | cytosol | 1.1.1.29 | contig_2_814116_815684 | -
D-Glycerate:NAD+ 2-oxidoreductase | NAD + Glycerate <=> H+ + NADH + Hydroxypyruvate | cytosol | 1.1.1.29 | contig_2_814116_815684 | -
L-Arabinonate hydro-lyase | L-Arabinonate => H2O + 2-Dehydro-3-deoxy-L-pentonate | cytosol | 4.2.1.25 | contig_4_557925_559595 | -